401472.3 (emmamglass/ProbioticsAndWomensHealth): Lysine degradation
Organism: Corynebacterium ureicelerivorans
3 reactions and 4 genes.
The model file names no subsystems; reactions are grouped by the subsystem or pathway that their identifiers have in BiGG, VMH, KEGG or MetaCyc, so a group may be only a fragment of its pathway.
Identifiers like cuv:CUREI_02865 are KEGG genes, often of other species, which seem to stand in for this genome's matching genes.

- 5-Oxopentanoate + H2O + NAD ⇌ Glutarate + NADH + 2 H+ in the cytosol. glutarate-semialdehyde:NAD+ oxidoreductase (EC 1.2.1.20), encoded by cuv:CUREI_02865 or cuv:CUREI_07290 or cuv:CUREI_08310.
- L-Pipecolate + NAD ⇌ delta1-Piperideine-2-carboxylate + NADH + H+ in the cytosol. L-Pipecolate:NAD+ 2-oxidoreductase (EC 1.5.1.1, 1.5.1.21), encoded by aaq:AOC05_16100.
- NADP + L-Pipecolate ⇌ NADPH + H+ + delta1-Piperideine-2-carboxylate in the cytosol. L-Pipecolate:NADP+ 2-oxidoreductase (EC 1.5.1.1, 1.5.1.21), encoded by aaq:AOC05_16100.

Genes: cuv:CUREI_02865, cuv:CUREI_07290, cuv:CUREI_08310, aaq:AOC05_16100